One subsystem of KBase model GCF_001262715.1, a genome-scale metabolic model of Spiroplasma turonicum: 4 reactions.
The model file names no subsystems; reactions are grouped by the subsystem or pathway that their identifiers have in BiGG, VMH, KEGG or MetaCyc, so a group may be only a fragment of its pathway.

- H2O + Phosphoenolpyruvate + D-Erythrose4-phosphate -> Phosphate + DAHP in the cytosol. Phosphoenolpyruvate:D-erythrose-4-phosphate C-(1-carboxyvinyl)transferase (phosphate hydrolysing, 2-carboxy-2-oxoethyl-forming) (EC 2.5.1.54, 4.1.2.15), no gene assigned. KEGG R01826.
- DAHP -> Phosphate + 5-Dehydroquinate in the cytosol. 2-Dehydro-3-deoxy-D-arabino-heptonate 7-phosphate phosphate-lyase (cyclyzing) (EC 4.2.3.4), no gene assigned. KEGG R03083.
- 5-Dehydroquinate -> H2O + 3-Dehydroshikimate in the cytosol. 3-Dehydroquinate hydro-lyase (EC 4.2.1.10), no gene assigned. KEGG R03084.
- 3-Dehydroshikimate -> H2O + Protocatechuate in the cytosol. 3-Dehydroshikimate hydro-lyase (EC 4.2.1.118), no gene assigned. KEGG R01627.

Subsystem: Phenylalanine, tyrosine and tryptophan biosynthesis